1095770.3 (emmamglass/ProbioticsAndWomensHealth): Chloroalkane and chloroalkene degradation
Organism: Peptoniphilus timonensis JC401
5 reactions and 2 genes.
The model file names no subsystems; reactions are grouped by the subsystem or pathway that their identifiers have in BiGG, VMH, KEGG or MetaCyc, so a group may be only a fragment of its pathway.
Gene identifiers with a prefix, such as phar:NCTC13077_00186, appear to be sequence matches in KEGG and can belong to other species.

1. rxn06890 (rxn06890_c), EC 1.2.1.3
   cis-3-Chloroallyl aldehyde + H2O => cis-3-Chloroacrylic acid + 3 H+  (cytosol)
   Genes: phar:NCTC13077_00186

2. Chloroacetaldehyde:NAD+ oxidoreductase (rxn03598_c), EC 1.2.1.-, 1.2.1.3
   2-Chloroethanal + H2O + NAD <=> Chloroacetic acid + NADH + 2 H+  (cytosol)
   Genes: phar:NCTC13077_00186

3. cis-1,3-Dichloropropene chlorohydrolase (rxn03669_c), EC 3.8.1.5
   cis-1,3-Dichloropropene + H2O <=> cis-3-Chloro-2-propene-1-ol + H+ + Cl-  (cytosol)
   Genes: dia:Dtpsy_1592

4. 1,2-Dichloroethane halidohydrolase (rxn03596_c), EC 3.8.1.5
   Dutch liquid + H2O <=> 2-Chloroethanol + H+ + Cl-  (cytosol)
   Genes: dia:Dtpsy_1592

5. trans-1,3-Dichloropropene chlorohydrolase (rxn03668_c), EC 3.8.1.5
   trans-1,3-Dichloropropene + H2O <=> trans-3-Chloro-2-propene-1-ol + H+ + Cl-  (cytosol)
   Genes: dia:Dtpsy_1592

Genes: phar:NCTC13077_00186, dia:Dtpsy_1592